# Penicillin and cephalosporin biosynthesis - Pseudomonas sp. CCOS 191
KEGG pathway psec00311
Organism: Pseudomonas sp. CCOS 191 (Prokaryotes > Bacteria > other Gammaproteobacteria > Pseudomonas)
Projected from a reference pathway through KEGG orthologs, so not all of it need apply to this organism.
Class: Metabolism > Biosynthesis of other secondary metabolites

Penicillins (Penams) and cephalosporins (cephems) are beta-lactam antibiotics containing 6-aminopenicillanate (6-APA) and 7-aminocephalosporanate (7-ACA) nuclei, respectively. 6-APA and 7-ACA are key intermediates for a variety of semisynthetic penicillin and cephalosporin derivatives. Penicillins are produced only by fungi, while cephalosporins (including cephamycins) are produced by fungi and bacteria. Both antibiotics are synthesized from L-2-aminoadipate, L-cysteine and L-valine through a common pathway. It starts with the condensation of these three amino acids by the non-ribosomal peptide synthetase to form the tripeptide delta-(L-2-aminoadipyl)-L-cysteinyl-D-valine (ACV). The linear ACV tripeptide is then converted to bicyclic isopenicillin N by isopenicillin N synthase, in which the beta-lactam ring is formed. Isopenicillin N is the branch point of penicillin and cephalosporin pathways.

Reactions:
  Penicillin => 6-Aminopenicillanate. Penicillin + H2O <=> Carboxylate + 6-Aminopenicillanate (R02170, EC 3.5.1.11). Catalysed by penicillin G amidase: CCOS191_0254.
  Penicillin => Penicilloic acid. Penicillin + H2O <=> Penicilloic acid (R06363, EC 3.5.2.6). Catalysed by beta-lactamase class A: bla (CCOS191_3403).
